A KEGG organism pathway
Organism: Ipomoea triloba (trilobed morning glory) (Eukaryotes > Plants > Eudicots > Morning-glory family) (part 8 of 13)
Projected from a reference pathway through KEGG orthologs, so not all of it need apply to this organism.

Further reactions:
N4-Acetylaminobutanal <=> 4-Acetamidobutanoate. N4-Acetylaminobutanal + NAD+ + H2O <=> 4-Acetamidobutanoate + NADH + H+ (R05050, EC 1.2.1.3). Catalysed by aldehyde dehydrogenase (NAD+): 115998339, 116000350, 116000840, 116010362, 116011026, 116015126, 116022580, 116025391; aldehyde dehydrogenase family 7 member A1: 115996535, 116010431.
5-Hydroxy-L-tryptophan <=> Serotonin. 5-Hydroxy-L-tryptophan <=> Serotonin + CO2 (R02701, EC 4.1.1.28). Catalysed by aromatic-L-amino-acid/L-tryptophan decarboxylase: 116003616, 116010113, 116011296.
3,4-Dihydroxy-L-phenylalanine <=> Dopamine. 3,4-Dihydroxy-L-phenylalanine <=> Dopamine + CO2 (R02080, EC 4.1.1.28). Catalysed by aromatic-L-amino-acid/L-tryptophan decarboxylase: 116003616, 116010113, 116011296.
Adenylyl sulfate <=> 3'-Phosphoadenylyl sulfate. ATP + Adenylyl sulfate <=> ADP + 3'-Phosphoadenylyl sulfate (R00509, EC 2.7.1.25). Catalysed by adenylylsulfate kinase: 116005537, 116012549, 116019333; 3'-phosphoadenosine 5'-phosphosulfate synthase: 115996051, 116002328, 116016923.
2,5-Dioxopentanoate <=> 2-Oxoglutarate. 2,5-Dioxopentanoate + NADP+ + H2O <=> 2-Oxoglutarate + NADPH + H+ (R00264, EC 1.2.1.3). Catalysed by aldehyde dehydrogenase (NAD+): 115998339, 116000350, 116000840, 116010362, 116011026, 116015126, 116022580, 116025391.
GMP <=> Guanosine. GMP + H2O <=> Guanosine + Orthophosphate (R01227, EC 3.1.3.5). Catalysed by 5'/3'-nucleotidase: 115997038, 116005803, 116016681, 116017806, 116019227, 116025294, 116025301, 116025310.
Canthaxanthin <=> Phoenicoxanthin. Canthaxanthin + 2 Reduced ferredoxin + H+ + Oxygen <=> Phoenicoxanthin + 2 Oxidized ferredoxin + H2O (R07568, EC 1.14.15.24). Catalysed by beta-carotene 3-hydroxylase: 116021238.
Phoenicoxanthin <=> Astaxanthin. Phoenicoxanthin + 2 Reduced ferredoxin + H+ + Oxygen <=> Astaxanthin + 2 Oxidized ferredoxin + H2O (R07572, EC 1.14.15.24). Catalysed by beta-carotene 3-hydroxylase: 116021238.
L-Arogenate <=> L-Tyrosine. L-Arogenate + NADP+ <=> L-Tyrosine + CO2 + NADPH + H+ (R00733, EC 1.3.1.78). Catalysed by arogenate dehydrogenase (NADP+), plant: 116000391, 116002100, 116013721, 116019510, 116032443.
alpha-D-Glucose 6-phosphate <=> D-Glucose 1-phosphate. D-Glucose 1-phosphate <=> alpha-D-Glucose 6-phosphate (R00959, EC 5.4.2.2). Catalysed by phosphoglucomutase: 116020738, 116025278.
Phosphatidyl-N-methylethanolamine <=> Phosphatidyl-N-dimethylethanolamine. S-Adenosyl-L-methionine + Phosphatidyl-N-methylethanolamine <=> S-Adenosyl-L-homocysteine + Phosphatidyl-N-dimethylethanolamine (R03424, EC 2.1.1.71). Catalysed by phosphatidyl-N-methylethanolamine N-methyltransferase: 116006087, 116006088, 116011098.
Phosphatidyl-N-dimethylethanolamine <=> Phosphatidylcholine. S-Adenosyl-L-methionine + Phosphatidyl-N-dimethylethanolamine <=> S-Adenosyl-L-homocysteine + Phosphatidylcholine (R01320, EC 2.1.1.71). Catalysed by phosphatidyl-N-methylethanolamine N-methyltransferase: 116006087, 116006088, 116011098.
L-Glutamate 5-semialdehyde <=> L-Glutamate. L-Glutamate 5-semialdehyde + NADP+ + H2O <=> L-Glutamate + NADPH + H+ (R13148, EC 1.2.1.88). Catalysed by 1-pyrroline-5-carboxylate dehydrogenase: 116011169.
D-Mannose <=> D-Mannose 6-phosphate. ATP + D-Mannose <=> ADP + D-Mannose 6-phosphate (R01326, EC 2.7.1.1). Catalysed by hexokinase: 115999283, 116003538, 116008035, 116012838, 116013690, 116022971, 116024803, 116027234.
Lactosylceramide <=> Globotriaosylceramide. UDP-D-galactose + Lactosylceramide <=> UDP + Globotriaosylceramide (R05960, EC 2.4.1.228). Catalysed by lactosylceramide 4-alpha-galactosyltransferase: 116028636, 116030528.
UDP-glucuronate <=> UDP-D-galacturonate (R01385, EC 5.1.3.6). Catalysed by UDP-glucuronate 4-epimerase: 115997206, 116013365, 116014935, 116016719, 116027557, 116029931, 116031225.
Hexadecanoic acid <=> Palmitoyl-CoA. ATP + Hexadecanoic acid + CoA <=> AMP + Palmitoyl-CoA + Diphosphate (R01280, EC 6.2.1.3). Catalysed by long-chain-fatty-acid---CoA ligase: 116001933, 116007172, 116011167, 116016870, 116017452, 116017461, 116017803, 116019802, 116025648, 116027449, 116029347, 116032437, 116032840.
Ubiquinone + NADH + H+ => Ubiquinol + NAD+. Ubiquinone + NADH + H+ + 4 H+ <=> Ubiquinol + NAD+ + 4 H+ (R11945, EC 7.1.1.2). Catalysed by NADH dehydrogenase (ubiquinone) Fe-S protein 1: 115999050; NADH dehydrogenase (ubiquinone) Fe-S protein 7: 116023784; NADH dehydrogenase (ubiquinone) Fe-S protein 8: 116012030; NADH dehydrogenase (ubiquinone) flavoprotein 1: 116027422; NADH dehydrogenase (ubiquinone) flavoprotein 2: 116024623; NAD(P)H-quinone oxidoreductase subunit 1: ndhA (36951225); NAD(P)H-quinone oxidoreductase subunit 2: ndhB (36951202), ndhB (36951239); NAD(P)H-quinone oxidoreductase subunit 3: ndhC (36951156); NAD(P)H-quinone oxidoreductase subunit 4: ndhD (36951220); NAD(P)H-quinone oxidoreductase subunit 4L: ndhE (36951222); NAD(P)H-quinone oxidoreductase subunit 5: ndhF (36951216); NAD(P)H-quinone oxidoreductase subunit 6: ndhG (36951223); NAD(P)H-quinone oxidoreductase subunit H: ndhH (36951215), ndhH (36951226); NAD(P)H-quinone oxidoreductase subunit I: ndhI (36951224); NAD(P)H-quinone oxidoreductase subunit J: ndhJ (36951154); NAD(P)H-quinone oxidoreductase subunit K: ndhK (36951155).
Ubiquinone + Succinate <=> Ubiquinol + Fumarate (R13223, EC 1.3.5.1). Catalysed by succinate dehydrogenase (ubiquinone) flavoprotein subunit: 116013416, 116020961; succinate dehydrogenase (ubiquinone) iron-sulfur subunit: 116013511, 116013643, 116019546.
D-Ribose 5-phosphate <=> 5-Phospho-alpha-D-ribose 1-diphosphate. ATP + D-Ribose 5-phosphate <=> AMP + 5-Phospho-alpha-D-ribose 1-diphosphate (R01049, EC 2.7.6.1). Catalysed by ribose-phosphate pyrophosphokinase: 115996815, 116001924.
(Glc)3 (GlcNAc)2 (Man)9 (PP-Dol)1 + Protein asparagine <=> Dolichyl diphosphate + (Glc)3 (GlcNAc)2 (Man)9 (Asn)1. Protein asparagine + G00008 <=> Dolichyl diphosphate + G00009 (R05976, EC 2.4.99.18). Catalysed by dolichyl-diphosphooligosaccharide---protein glycosyltransferase: 116010176, 116013658; dolichyl-diphosphooligosaccharide---protein glycosyltransferase subunit 1 (ribophorin I): 116004769, 116006517; dolichyl-diphosphooligosaccharide---protein glycosyltransferase subunit 2 (ribophorin II): 116016532, 116016890; dolichyl-diphosphooligosaccharide---protein glycosyltransferase subunit DAD1/OST2: 116029360; dolichyl-diphosphooligosaccharide---protein glycosyltransferase subunit DDOST/WBP1: 116011718, 116016459.
ADP + Orthophosphate <=> ATP + H2O. ATP + H2O <=> ADP + Orthophosphate (R00086, EC 3.6.1.15, 3.6.1.5). Catalysed by apyrase: 116025300; nucleoside-triphosphatase: 116020708; apyrase: 115996439, 116015171, 116015328, 116017226, 116017280, 116030988.
Plastoquinol + Oxidized plastocyanin => Plastoquinone + Reduced plastocyanin. Plastoquinol + 2 Oxidized plastocyanin + 2 H+ <=> Plastoquinone + 2 Reduced plastocyanin + 4 H+ (R03817, EC 7.1.1.6). Catalysed by cytochrome b6-f complex iron-sulfur subunit: 116032770.
Plastoquinone + H2O => Plastoquinol + Oxygen. 2 H2O + 2 Plastoquinone + 4 hn <=> Oxygen + 2 Plastoquinol (R09503, EC 1.10.3.9). Catalysed by photosystem II P680 reaction center D1 protein: psbA (36951114); photosystem II P680 reaction center D2 protein: psbD (36951139).
Reduced plastocyanin + Oxidized ferredoxin => Oxidized plastocyanin + Reduced ferredoxin. Reduced plastocyanin + Oxidized ferredoxin + hn <=> Oxidized plastocyanin + Reduced ferredoxin (R09542, EC 1.97.1.12). Catalysed by photosystem I P700 chlorophyll a apoprotein A1: psaA (36951147); photosystem I P700 chlorophyll a apoprotein A2: psaB (36951146); photosystem I iron-sulfur center: psaC (36951221).
D-Ribose 5-phosphate + D-Glyceraldehyde 3-phosphate + L-Glutamine <=> Pyridoxal phosphate. D-Ribose 5-phosphate + D-Glyceraldehyde 3-phosphate + L-Glutamine <=> Pyridoxal phosphate + L-Glutamate + 3 H2O + Orthophosphate (R10089, EC 4.3.3.6). Catalysed by pyridoxal 5'-phosphate synthase pdxS subunit: 116003584, 116010162, 116016261; pyridoxal 5'-phosphate synthase pdxT subunit: 116016337.
L-Lysine <=> N6-(L-1,3-Dicarboxypropyl)-L-lysine. N6-(L-1,3-Dicarboxypropyl)-L-lysine + NADP+ + H2O <=> L-Lysine + 2-Oxoglutarate + NADPH + H+ (R00716, EC 1.5.1.8). Catalysed by alpha-aminoadipic semialdehyde synthase: 116022700.
N6-(L-1,3-Dicarboxypropyl)-L-lysine <=> L-2-Aminoadipate 6-semialdehyde. N6-(L-1,3-Dicarboxypropyl)-L-lysine + NAD+ + H2O <=> L-Glutamate + L-2-Aminoadipate 6-semialdehyde + NADH + H+ (R02313, EC 1.5.1.9). Catalysed by alpha-aminoadipic semialdehyde synthase: 116022700.
L-2-Aminoadipate 6-semialdehyde <=> L-2-Aminoadipate. L-2-Aminoadipate 6-semialdehyde + NAD+ + H2O <=> L-2-Aminoadipate + NADH + H+ (R03102, EC 1.2.1.31). Catalysed by aldehyde dehydrogenase family 7 member A1: 115996535, 116010431.
L-2-Aminoadipate 6-semialdehyde <=> L-2-Aminoadipate. L-2-Aminoadipate 6-semialdehyde + NADP+ + H2O <=> L-2-Aminoadipate + NADPH + H+ (R03103, EC 1.2.1.31). Catalysed by aldehyde dehydrogenase family 7 member A1: 115996535, 116010431.
2-Oxoadipate <=> Glutaryl-CoA. 2-Oxoadipate + CoA + NAD+ <=> Glutaryl-CoA + CO2 + NADH + H+ (R01933, EC 1.2.1.-). Catalysed by dihydrolipoyl dehydrogenase: 116001576, 116001578, 116002050, 116002052, 116002053, 116007436, 116028016, 116033581; 2-oxoglutarate dehydrogenase E2 component (dihydrolipoamide succinyltransferase): 116004842, 116022967.
Malonyl-[acyl-carrier protein] + Hexadecanoyl-[acp] <=> 3-Oxostearoyl-[acp]. Hexadecanoyl-[acp] + Malonyl-[acyl-carrier protein] <=> 3-Oxostearoyl-[acp] + Acyl-carrier protein + CO2 (R07762, EC 2.3.1.179). Catalysed by 3-oxoacyl-[acyl-carrier-protein] synthase II: 115995644, 115997338, 115999805, 116000088, 116007361, 116022770, 116024855, 116028523, 116032806, 116032868.
3-Oxostearoyl-[acp] <=> (3R)-3-Hydroxyoctadecanoyl-[acyl-carrier protein]. 3-Oxostearoyl-[acp] + NADPH + H+ <=> (3R)-3-Hydroxyoctadecanoyl-[acyl-carrier protein] + NADP+ (R07763, EC 1.1.1.100). Catalysed by 3-oxoacyl-[acyl-carrier protein] reductase: 116011767, 116028298, 116028774, 116032828.
(3R)-3-Hydroxyoctadecanoyl-[acyl-carrier protein] <=> (2E)-Octadecenoyl-[acp]. (3R)-3-Hydroxyoctadecanoyl-[acyl-carrier protein] <=> (2E)-Octadecenoyl-[acp] + H2O (R07764, EC 2.3.1.-, 4.2.1.-). Catalysed by 3-hydroxyacyl-[acyl-carrier-protein] dehydratase: 116028634.
(2E)-Octadecenoyl-[acp] <=> Octadecanoyl-[acyl-carrier protein]. (2E)-Octadecenoyl-[acp] + NADH + H+ <=> Octadecanoyl-[acyl-carrier protein] + NAD+ (R07765, EC 1.3.1.9). Catalysed by enoyl-[acyl-carrier protein] reductase I: 116004396, 116006824.
Octadecanoyl-[acyl-carrier protein] <=> Octadecanoic acid. Octadecanoyl-[acyl-carrier protein] + H2O <=> Acyl-carrier protein + Octadecanoic acid (R08163, EC 3.1.2.14). Catalysed by fatty acyl-ACP thioesterase A: 116003700, 116014981, 116024581.
Octanoyl-[acp] <=> Octanoic acid. Octanoyl-[acp] + H2O <=> Acyl-carrier protein + Octanoic acid (R08157, EC 3.1.2.21). Catalysed by fatty acyl-ACP thioesterase B: 115999631, 116012017, 116030155.
Decanoyl-[acp] <=> Decanoic acid. Decanoyl-[acp] + H2O <=> Acyl-carrier protein + Decanoic acid (R08158, EC 3.1.2.21). Catalysed by fatty acyl-ACP thioesterase B: 115999631, 116012017, 116030155.
Tetradecanoyl-[acp] <=> Tetradecanoic acid. Tetradecanoyl-[acp] + H2O <=> Acyl-carrier protein + Tetradecanoic acid (R08159, EC 3.1.2.14). Catalysed by fatty acyl-ACP thioesterase B: 115999631, 116012017, 116030155.
Hexadecanoyl-[acp] <=> Hexadecanoic acid. Hexadecanoyl-[acp] + H2O <=> Acyl-carrier protein + Hexadecanoic acid (R01706, EC 3.1.2.14). Catalysed by fatty acyl-ACP thioesterase B: 115999631, 116012017, 116030155.
Hexadecanoic acid <=> Palmitoyl-CoA. Palmitoyl-CoA + H2O <=> CoA + Hexadecanoic acid (R01274, EC 3.1.2.2, 3.1.2.22). Catalysed by acyl-coenzyme A thioesterase 1/2/4: 116014946; palmitoyl-protein thioesterase: 115996261, 116002493.
Palmitoyl-CoA + Retinol <=> CoA + Retinyl palmitate (R02367, EC 2.3.1.76). Catalysed by diacylglycerol O-acyltransferase 1: 115998169, 116020056.
Retinol <=> Retinal. Retinol + NAD+ <=> Retinal + NADH + H+ (R02124, EC 1.1.1.1). Catalysed by alcohol dehydrogenase: 115998035, 116008544, 116033576; S-(hydroxymethyl)glutathione dehydrogenase / alcohol dehydrogenase: 116004231, 116006505, 116006899, 116006900, 116007644, 116007645, 116007910, 116019087, 116020903, 116030175.
Links beta-Carotene and Zeaxanthin. beta-Carotene + 4 Reduced ferredoxin + 2 H+ + 2 Oxygen <=> Zeaxanthin + 4 Oxidized ferredoxin + 2 H2O (R09747, EC 1.14.15.24). Catalysed by beta-carotene 3-hydroxylase: 116021238.
Links Retinol and Retinyl ester. Acyl-CoA + Retinol <=> CoA + Retinyl ester (R02366, EC 2.3.1.76). Catalysed by diacylglycerol O-acyltransferase 1: 115998169, 116020056.
11-cis-Retinol <=> 11-cis-Retinyl palmitate. Palmitoyl-CoA + 11-cis-Retinol <=> CoA + 11-cis-Retinyl palmitate (R08381, EC 2.3.1.76). Catalysed by diacylglycerol O-acyltransferase 1: 115998169, 116020056.
Retinol <=> Retinal. Retinol + NADP+ <=> Retinal + NADPH + H+ (R08379, EC 1.1.1.300). Catalysed by dehydrogenase/reductase SDR family member 4: 116032421; retinol dehydrogenase 12: 116030211.
Hexadecanoic acid <=> 16-Hydroxypalmitate. Hexadecanoic acid + [Reduced NADPH---hemoprotein reductase] + Oxygen <=> 16-Hydroxypalmitate + [Oxidized NADPH---hemoprotein reductase] + H2O (R09451, EC 1.14.14.80, 1.14.-.-). Catalysed by fatty acid omega-hydroxylase: 116014959; long-chain fatty acid omega-monooxygenase: 116026175.
CoA <=> Acyl-carrier protein. CoA + Apo-[acyl-carrier protein] <=> Adenosine 3',5'-bisphosphate + Acyl-carrier protein (R01625, EC 2.7.8.-). Catalysed by 4'-phosphopantetheinyl transferase: 115999748, 116020812.
Hexadecanoyl-[acp] <=> Hexadecenoyl-[acyl-carrier protein]. Hexadecanoyl-[acp] + 2 Reduced ferredoxin + Oxygen + 2 H+ <=> Hexadecenoyl-[acyl-carrier protein] + 2 Oxidized ferredoxin + 2 H2O (R08161, EC 1.14.19.2). Catalysed by acyl-[acyl-carrier protein] desaturase: 115996499, 116024162, 116024904, 116025215, 116027672, 116027803.
Hexadecenoyl-[acyl-carrier protein] <=> (9Z)-Hexadecenoic acid. Hexadecenoyl-[acyl-carrier protein] + H2O <=> Acyl-carrier protein + (9Z)-Hexadecenoic acid (R08162, EC 3.1.2.14). Catalysed by fatty acyl-ACP thioesterase A: 116003700, 116014981, 116024581.
Acetyl-CoA <=> Malonyl-CoA. Malonyl-CoA <=> Acetyl-CoA + CO2 (R00233, EC 4.1.1.9). Catalysed by malonyl-CoA decarboxylase: 116028761.
Malonyl-CoA <=> Very-long-chain 3-oxoacyl-CoA. Very-long-chain acyl-CoA + Malonyl-CoA <=> Very-long-chain 3-oxoacyl-CoA + CO2 + CoA (R10825, EC 2.3.1.199). Catalysed by 3-ketoacyl-CoA synthase: 115996868, 115998534, 115998558, 115999180, 115999699, 116000984, 116001503, 116001650, 116001704, 116002669, 116002915, 116005971, 116012431, 116013648, 116013719, 116016463, 116016511, 116016612, 116017127, 116019577, 116020710, 116021094, 116022263, 116022386, 116022469, 116026196.
Acetoacetyl-CoA <=> (S)-3-Hydroxybutanoyl-CoA. (S)-3-Hydroxybutanoyl-CoA + NADP+ <=> Acetoacetyl-CoA + NADPH + H+ (R01976, EC 1.1.1.157). Catalysed by 3-hydroxybutyryl-CoA dehydrogenase: 116005147.
beta-Sitosterol <=> Stigmasterol. beta-Sitosterol + NADPH + H+ + Oxygen <=> Stigmasterol + NADP+ + 2 H2O (R07489, EC 1.14.19.41). Catalysed by sterol 22-desaturase: 116017561.
Episterol <=> 5,7,24(28)-Ergostatrienol. Episterol + 2 Ferrocytochrome b5 + Oxygen + 2 H+ <=> 5,7,24(28)-Ergostatrienol + 2 Ferricytochrome b5 + 2 H2O (R07505). Catalysed by Delta7-sterol 5-desaturase: 116013608, 116023506.
24-Methylenecholesterol <=> 24-epi-Campesterol. 24-Methylenecholesterol + NADPH + H+ <=> 24-epi-Campesterol + NADP+ (R11096, EC 1.3.1.-). Catalysed by Delta24-sterol reductase: 116032587.
24-epi-Campesterol <=> Brassicasterol. 24-epi-Campesterol + NADPH + H+ + Oxygen <=> Brassicasterol + NADP+ + 2 H2O (R11097, EC 1.14.19.41). Catalysed by sterol 22-desaturase: 116017561.
Carnosine <=> beta-Alanyl-N(pi)-methyl-L-histidine. S-Adenosyl-L-methionine + Carnosine <=> S-Adenosyl-L-homocysteine + beta-Alanyl-N(pi)-methyl-L-histidine (R02144, EC 2.1.1.22). Catalysed by carnosine N-methyltransferase: 116013039.
Methylmalonate <=> (R)-Methylmalonyl-CoA. Methylmalonate + CoA + ATP <=> (R)-Methylmalonyl-CoA + AMP + Diphosphate (R03383, EC 6.2.1.-). Catalysed by malonyl-CoA/methylmalonyl-CoA synthetase: 115997392, 116010460.
Propanoyl-CoA <=> 2-Methylacetoacetyl-CoA. Propanoyl-CoA + Acetyl-CoA <=> CoA + 2-Methylacetoacetyl-CoA (R00927, EC 2.3.1.16). Catalysed by acetyl-CoA acyltransferase 1: 116002500, 116016926.
Propanoyl-CoA <=> Enzyme N6-(S-propyldihydrolipoyl)lysine. Propanoyl-CoA + Enzyme N6-(dihydrolipoyl)lysine <=> CoA + Enzyme N6-(S-propyldihydrolipoyl)lysine (R10998, EC 2.3.1.168). Catalysed by 2-oxoisovalerate dehydrogenase E2 component (dihydrolipoyl transacylase): 116017142.
L-Glutamate <=> L-Glutamine. L-Glutamine + H2O <=> L-Glutamate + Ammonia (R00256, EC 6.3.5.5). Catalysed by carbamoyl-phosphate synthase large subunit: 116015173, 116024757; carbamoyl-phosphate synthase small subunit: 115998639, 116000393, 116012747.
2-Oxoglutaramate <=> 2-Oxoglutarate. 2-Oxoglutaramate + H2O <=> 2-Oxoglutarate + Ammonia (R00269, EC 3.5.1.3). Catalysed by omega-amidase: 116012075, 116023078.
2-Oxoglutarate <=> L-Glutamate. 2 L-Glutamate + NAD+ <=> L-Glutamine + 2-Oxoglutarate + NADH + H+ (R00093, EC 1.4.1.14). Catalysed by glutamate synthase (NADH): 116012569.
L-Glutamate <=> (S)-1-Pyrroline-5-carboxylate. (S)-1-Pyrroline-5-carboxylate + NAD+ + 2 H2O <=> L-Glutamate + NADH + H+ (R00707, EC 1.2.1.88). Catalysed by 1-pyrroline-5-carboxylate dehydrogenase: 116011169.
2-Oxoglutarate <=> L-Glutamate. L-Glutamate + NAD+ + H2O <=> 2-Oxoglutarate + Ammonia + NADH + H+ (R00243, EC 1.4.1.3). Catalysed by glutamate dehydrogenase (NAD(P)+): 115999173, 116001394, 116014133, 116030783.
Glyoxylate <=> Glycolate. Glycolate + NADP+ <=> Glyoxylate + NADPH + H+ (R00465, EC 1.1.1.79). Catalysed by glyoxylate/hydroxypyruvate reductase: 115997645, 116000972, 116015445; glyoxylate/succinic semialdehyde reductase: 116007628, 116014736.
(4R)-4-Hydroxy-2-oxoglutarate <=> L-erythro-4-Hydroxyglutamate. L-erythro-4-Hydroxyglutamate + 2-Oxoglutarate <=> (4R)-4-Hydroxy-2-oxoglutarate + L-Glutamate (R05052, EC 2.6.1.1). Catalysed by aspartate aminotransferase, chloroplastic: 116007293; aspartate aminotransferase, cytoplasmic: 116006504, 116013312; aspartate aminotransferase, mitochondrial: 116010029, 116017901, 116028800.
L-erythro-4-Hydroxyglutamate <=> L-1-Pyrroline-3-hydroxy-5-carboxylate. L-1-Pyrroline-3-hydroxy-5-carboxylate + NAD+ + 2 H2O <=> L-erythro-4-Hydroxyglutamate + NADH + H+ (R04444, EC 1.2.1.88). Catalysed by 1-pyrroline-5-carboxylate dehydrogenase: 116011169.
L-erythro-4-Hydroxyglutamate <=> L-1-Pyrroline-3-hydroxy-5-carboxylate. L-1-Pyrroline-3-hydroxy-5-carboxylate + NADP+ + 2 H2O <=> L-erythro-4-Hydroxyglutamate + NADPH + H+ (R04445, EC 1.2.1.88). Catalysed by 1-pyrroline-5-carboxylate dehydrogenase: 116011169.
L-erythro-4-Hydroxyglutamate <=> L-4-Hydroxyglutamate semialdehyde. L-erythro-4-Hydroxyglutamate + NADH + H+ <=> L-4-Hydroxyglutamate semialdehyde + NAD+ + H2O (R05051, EC 1.2.1.88). Catalysed by 1-pyrroline-5-carboxylate dehydrogenase: 116011169.
L-Serine + Glyoxylate <=> Glycine + Hydroxypyruvate. L-Serine + Pyruvate <=> Hydroxypyruvate + L-Alanine (R00585, EC 2.6.1.51). Catalysed by alanine-glyoxylate transaminase / serine-glyoxylate transaminase / serine-pyruvate transaminase: 116024740.
Pyridoxine <=> Pyridoxine phosphate. ATP + Pyridoxine <=> ADP + Pyridoxine phosphate (R01909, EC 2.7.1.35). Catalysed by pyridoxine kinase: 116014408.
Pyridoxine <=> Pyridoxine phosphate. Pyridoxine + Orthophosphate <=> Pyridoxine phosphate + H2O (R01911, EC 3.1.3.74). Catalysed by pyridoxal phosphate phosphatase PHOSPHO2: 115995773, 115995774, 115998544, 116008496.
Glycine <=> L-Threonine. L-Threonine <=> Glycine + Acetaldehyde (R00751, EC 4.1.2.48). Catalysed by threonine aldolase: 116013661.
Hydrogen cyanide + L-Cysteine <=> 3-Cyano-L-alanine. L-Cysteine + Hydrogen cyanide <=> Hydrogen sulfide + 3-Cyano-L-alanine (R03524, EC 4.4.1.9). Catalysed by L-3-cyanoalanine synthase/ cysteine synthase: 116016603, 116030521.
3-Cyano-L-alanine <=> L-Aspartate. 3-Cyano-L-alanine + 2 H2O <=> L-Aspartate + Ammonia (R00486, EC 3.5.5.4). Catalysed by beta-cyano-L-alanine hydratase/nitrilase: 116004786.
Acetate <=> Acetyl adenylate. ATP + Acetate <=> Diphosphate + Acetyl adenylate (R00316, EC 6.2.1.1). Catalysed by acetyl-CoA synthetase: 116004569; acetate/butyrate---CoA ligase: 116002418.
Acetyl adenylate <=> Acetyl-CoA. Acetyl adenylate + CoA <=> AMP + Acetyl-CoA (R00236, EC 6.2.1.1). Catalysed by acetyl-CoA synthetase: 116004569; acetate/butyrate---CoA ligase: 116002418.
Acetaldehyde <=> Acetate. Acetaldehyde + NAD+ + H2O <=> Acetate + NADH + H+ (R00710, EC 1.2.1.3). Catalysed by aldehyde dehydrogenase (NAD+): 115998339, 116000350, 116000840, 116010362, 116011026, 116015126, 116022580, 116025391; aldehyde dehydrogenase family 7 member A1: 115996535, 116010431.
(R)-Lactate <=> Methylglyoxal. (R)-Lactate <=> Methylglyoxal + H2O (R09796, EC 4.2.1.130). Catalysed by D-lactate dehydratase: 116014192.
Pyruvate <=> (R)-Lactate. (R)-Lactate + 2 Ferricytochrome c <=> Pyruvate + 2 Ferrocytochrome c + 2 H+ (R00197, EC 1.1.2.4). Catalysed by D-lactate dehydrogenase (cytochrome): 116005595.
Acetyl phosphate <=> Acetate. Acetyl phosphate + H2O <=> Acetate + Orthophosphate (R00317, EC 3.6.1.7). Catalysed by acylphosphatase: 116021797.
Pyruvate <=> Acetyl-CoA. Pyruvate + CoA + NAD+ <=> Acetyl-CoA + CO2 + NADH + H+ (R00209, EC 1.2.1.104). Catalysed by pyruvate dehydrogenase E1 component subunit alpha: 115996985, 116004898, 116025781; pyruvate dehydrogenase E1 component subunit beta: 115996500, 116009968, 116031563, 116032624; dihydrolipoyl dehydrogenase: 116001576, 116001578, 116002050, 116002052, 116002053, 116007436, 116028016, 116033581; pyruvate dehydrogenase E2 component (dihydrolipoyllysine-residue acetyltransferase): 115997378, 116010478, 116019526, 116021173, 116025875.
Pyruvate <=> (S)-Lactate. (S)-Lactate + NAD+ <=> Pyruvate + NADH + H+ (R00703, EC 1.1.1.27). Catalysed by L-lactate dehydrogenase: 115997566, 116028094, 116028321.
Pyruvate <=> L-Cysteine. L-Cysteine + H2O <=> Hydrogen sulfide + Pyruvate + Ammonia (R00782, EC 4.4.1.13, 4.4.1.28). Catalysed by cysteine-S-conjugate beta-lyase: 116030049; L-cysteine desulfhydrase: 116026046, 116031508.
L-Cystine <=> Thiocysteine. L-Cystine + H2O <=> Pyruvate + Ammonia + Thiocysteine (R02408, EC 4.4.1.13). Catalysed by cysteine-S-conjugate beta-lyase: 116030049.
L-Cysteate <=> 3-Sulfopyruvate. L-Cysteate + 2-Oxoglutarate <=> 3-Sulfopyruvate + L-Glutamate (R02433, EC 2.6.1.1). Catalysed by aspartate aminotransferase, chloroplastic: 116007293; aspartate aminotransferase, cytoplasmic: 116006504, 116013312; aspartate aminotransferase, mitochondrial: 116010029, 116017901, 116028800.
Pyruvate <=> Mercaptopyruvate. Mercaptopyruvate + Thioredoxin <=> Hydrogen sulfide + Pyruvate + Thioredoxin disulfide (R03105, EC 2.8.1.2). Catalysed by thiosulfate/3-mercaptopyruvate sulfurtransferase: 116019129.
D-Cysteine <=> Pyruvate. D-Cysteine + H2O <=> Hydrogen sulfide + Ammonia + Pyruvate (R01874, EC 4.4.1.15). Catalysed by D-cysteine desulfhydrase: 116005465, 116026649.
3-Sulfinylpyruvate <=> 3-Sulfino-L-alanine. 3-Sulfino-L-alanine + 2-Oxoglutarate <=> 3-Sulfinylpyruvate + L-Glutamate (R02619, EC 2.6.1.1). Catalysed by aspartate aminotransferase, chloroplastic: 116007293; aspartate aminotransferase, cytoplasmic: 116006504, 116013312; aspartate aminotransferase, mitochondrial: 116010029, 116017901, 116028800.
L-Cysteine + [Enzyme]-cysteine <=> [Enzyme]-S-sulfanylcysteine. [Enzyme]-cysteine + L-Cysteine <=> [Enzyme]-S-sulfanylcysteine + L-Alanine (R07460, EC 2.8.1.7). Catalysed by cysteine desulfurase: 116014356, 116020121.
3-Sulfino-L-alanine <=> Hypotaurine. 3-Sulfino-L-alanine <=> Hypotaurine + CO2 (R02466, EC 4.1.1.15). Catalysed by glutamate decarboxylase: 115998683, 116013301, 116024881.
Taurine <=> L-Cysteate. L-Cysteate <=> Taurine + CO2 (R01682, EC 4.1.1.15). Catalysed by glutamate decarboxylase: 115998683, 116013301, 116024881.
Hypotaurine <=> Taurine. Hypotaurine + NADPH + H+ + Oxygen <=> Taurine + NADP+ + H2O (R12959, EC 1.8.1.-). Catalysed by dimethylaniline monooxygenase (N-oxide forming) / hypotaurine monooxygenase: 115997018, 116013041, 116020449, 116021557, 116022146, 116025709.
Mercaptopyruvate <=> L-Cysteine. L-Cysteine + 2-Oxoglutarate <=> Mercaptopyruvate + Glutamate (R00896, EC 2.6.1.1). Catalysed by aspartate aminotransferase, chloroplastic: 116007293; aspartate aminotransferase, cytoplasmic: 116006504, 116013312; aspartate aminotransferase, mitochondrial: 116010029, 116017901, 116028800.
Phosphoenolpyruvate <=> Pyruvate. Nucleoside triphosphate + Pyruvate <=> NDP + Phosphoenolpyruvate (R02320, EC 2.7.1.40). Catalysed by pyruvate kinase: 115996821, 115999608, 115999789, 116000089, 116001036, 116002871, 116004604, 116005307, 116006508, 116011689, 116014434, 116016752, 116016945, 116016967, 116017835, 116025557, 116028569, 116028970.
Oxaloacetate <=> L-Aspartate. L-Aspartate + H2O + Oxygen <=> Oxaloacetate + Ammonia + Hydrogen peroxide (R00357, EC 1.4.3.16). Catalysed by L-aspartate oxidase: 116013563.
Glyoxylate <=> Glycolate. Glycolate + NAD+ <=> Glyoxylate + NADH + H+ (R00717, EC 1.1.1.29). Catalysed by glycerate dehydrogenase: 115999232.
2-Oxoglutarate <=> Succinyl-CoA. 2-Oxoglutarate + CoA + NAD+ <=> Succinyl-CoA + CO2 + NADH + H+ (R08549, EC 1.2.1.105). Catalysed by 2-oxoglutarate dehydrogenase E1 component: 116001947, 116013989, 116019355; dihydrolipoyl dehydrogenase: 116001576, 116001578, 116002050, 116002052, 116002053, 116007436, 116028016, 116033581; 2-oxoglutarate dehydrogenase E2 component (dihydrolipoamide succinyltransferase): 116004842, 116022967.
trans,trans-Farnesyl diphosphate <=> Squalene. 2 trans,trans-Farnesyl diphosphate + NADPH + H+ <=> Squalene + 2 Diphosphate + NADP+ (R06223, EC 2.5.1.21). Catalysed by farnesyl-diphosphate farnesyltransferase: 116023019, 116032372, 116032549, 116033681.
trans,trans-Farnesyl diphosphate <=> Nerolidol. trans,trans-Farnesyl diphosphate + H2O <=> Nerolidol + Diphosphate (R08374, EC 4.2.3.48). Catalysed by (3S,6E)-nerolidol synthase: 116029121, 116029228, 116029229, 116029230, 116029231, 116029232, 116029233, 116030387, 116030506, 116030578.
Lanosterol <=> 4,4-Dimethyl-5alpha-cholesta-8,14,24-trien-3beta-ol. Lanosterol + 6 Reduced ferredoxin + 6 H+ + 3 Oxygen <=> 4,4-Dimethyl-5alpha-cholesta-8,14,24-trien-3beta-ol + Formate + 6 Oxidized ferredoxin + 4 H2O (R12323, EC 1.14.15.36). Catalysed by sterol 14alpha-demethylase: 116002000.
Zymosterol <=> 5alpha-Cholesta-7,24-dien-3beta-ol (R04804, EC 5.3.3.5). Catalysed by cholestenol Delta-isomerase: 116024945.
Desmosterol <=> Cholesterol. Cholesterol + NADP+ <=> Desmosterol + H+ + NADPH (R01457, EC 1.3.1.72). Catalysed by Delta24-sterol reductase: 116032587.
7-Dehydrodesmosterol <=> 7-Dehydrocholesterol. 7-Dehydrodesmosterol + NADPH + H+ <=> 7-Dehydrocholesterol + NADP+ (R07507, EC 1.3.1.72). Catalysed by Delta24-sterol reductase: 116032587.
Lathosterol <=> 5alpha-Cholesta-7,24-dien-3beta-ol. Lathosterol + NADP+ <=> 5alpha-Cholesta-7,24-dien-3beta-ol + NADPH + H+ (R05703, EC 1.3.1.72). Catalysed by Delta24-sterol reductase: 116032587.
2-Methylpropanoyl-CoA <=> 2-Methylprop-2-enoyl-CoA. 2-Methylpropanoyl-CoA + Acceptor <=> 2-Methylprop-2-enoyl-CoA + Reduced acceptor (R02661, EC 1.3.8.7). Catalysed by acyl-CoA dehydrogenase: 115996726.
2-Methylprop-2-enoyl-CoA <=> (S)-3-Hydroxyisobutyryl-CoA. 2-Methylprop-2-enoyl-CoA + H2O <=> (S)-3-Hydroxyisobutyryl-CoA (R04224, EC 4.2.1.17). Catalysed by enoyl-CoA hydratase: 116016336.
(S)-3-Hydroxyisobutyryl-CoA <=> (S)-3-Hydroxyisobutyrate. (S)-3-Hydroxyisobutyryl-CoA + H2O <=> CoA + (S)-3-Hydroxyisobutyrate (R05064, EC 3.1.2.4). Catalysed by 3-hydroxyisobutyryl-CoA hydrolase: 116000289, 116005502, 116011468, 116017416, 116030229, 116030230.
(S)-3-Hydroxyisobutyrate <=> (S)-Methylmalonate semialdehyde. (S)-3-Hydroxyisobutyrate + NAD+ <=> (S)-Methylmalonate semialdehyde + NADH + H+ (R05066, EC 1.1.1.31). Catalysed by 3-hydroxyisobutyrate dehydrogenase: 116014239, 116032386; 3-hydroxyisobutyrate/3-hydroxypropionate dehydrogenase: 116031380.
(S)-Methylmalonate semialdehyde <=> Propanoyl-CoA. (S)-Methylmalonate semialdehyde + CoA + NAD+ <=> Propanoyl-CoA + CO2 + NADH + H+ (R00935, EC 1.2.1.27). Catalysed by malonate-semialdehyde dehydrogenase (acetylating) / methylmalonate-semialdehyde dehydrogenase: 116029472, 116033693.
(S)-Methylmalonate semialdehyde <=> Methylmalonate. (S)-Methylmalonate semialdehyde + NAD+ + H2O <=> Methylmalonate + NADH + H+ (R03869, EC 1.2.1.3). Catalysed by aldehyde dehydrogenase (NAD+): 115998339, 116000350, 116000840, 116010362, 116011026, 116015126, 116022580, 116025391; aldehyde dehydrogenase family 7 member A1: 115996535, 116010431.
2-Methylpropanoyl-CoA <=> [Dihydrolipoyllysine-residue (2-methylpropanoyl)transferase] S-(2-methylpropanoyl)dihydrolipoyllysine. 2-Methylpropanoyl-CoA + Enzyme N6-(dihydrolipoyl)lysine <=> CoA + [Dihydrolipoyllysine-residue (2-methylpropanoyl)transferase] S-(2-methylpropanoyl)dihydrolipoyllysine (R02662, EC 2.3.1.168). Catalysed by 2-oxoisovalerate dehydrogenase E2 component (dihydrolipoyl transacylase): 116017142.
(6E)-8-Methylnon-6-enoyl-CoA + Vanillylamine <=> Capsaicin. (6E)-8-Methylnon-6-enoyl-CoA + Vanillylamine <=> Capsaicin + CoA (R12626, EC 2.3.2.35). Catalysed by capsaicin synthase: 116026080, 116026905.

Name of this pathway: Metabolic pathways - Ipomoea triloba (trilobed morning glory)
KEGG pathway itr01100
